output_orthofinder_from_ec042 (PaulineGHG/aucomana): L-cysteine biosynthesis VI (reverse transsulfuration)
Organism: an organism or community that the file does not name
3 reactions and 3 genes.

- S-adenosyl-L-homocysteine + H2O → S-ribosyl-L-homocysteine + adenine in the cytosol. MTA/SAH nucleosidase (5'-methylthioadenosine nucleosidase), encoded by UTI89_C0175.
- S-ribosyl-L-homocysteine → L-homocysteine + autoinducer 2 in the cytosol. S-ribosylhomocysteinase, encoded by UTI89_C3049.
- O-succinyl-L-homoserine + L-cysteine ⇌ L-cystathionine + H+ + succinate in the cytosol. cystathionine gamma-synthase, encoded by UTI89_C4524.